Pathway: Monobactam biosynthesis - Lactobacillus delbrueckii subsp. bulgaricus ATCC 11842
KEGG pathway ldb00261
Organism: Lactobacillus delbrueckii subsp. bulgaricus ATCC 11842 (Prokaryotes > Bacteria > Bacilli > Lactobacillus)
The steps and any description are KEGG's general ones. This genome's genes are matched to them by orthology.
Class: Metabolism > Biosynthesis of other secondary metabolites

Reactions:
  L-Aspartate => 4-Phospho-L-aspartate. ATP + L-Aspartate <=> ADP + 4-Phospho-L-aspartate (R00480, EC 2.7.2.4). Catalysed by aspartate kinase: ask (Ldb1349).

Other genes on the map:
  asd (Ldb1348): Aspartate semialdehyde dehydrogenase [K00133; EC 1.2.1.11]
